blankName (saracardoso/Metabolic_Models): Xenobiotics metabolism
Organism: Homo sapiens
122 reactions and 98 genes.

- benzo[a]pyrene + H+ + NADPH + O2 → benzo[a]pyrene-9,10-oxide + H2O + NADP+ in the cytosol. MAR06992 (EC 1.14.14.1), encoded by CYP3A43 or CYP3A5 or CYP2C18 or CYP1B1 or CYP2C9 or CYP2C8 or CYP1A1 or CYP3A4 or CYP3A7 or CYP2C19 or CYP3A7-CYP3A51P. KEGG R07079; MetaNetX MNXR110787. Closed in the default model.
- benzo[a]pyrene-9,10-oxide → 9-hydroxybenzo[a]pyrene in the cytosol. MAR06997, no gene assigned. KEGG R07086; MetaNetX MNXR110794. Closed in the default model.
- 9-hydroxybenzo[a]pyrene + H+ + NADPH + O2 → 9-hydroxybenzo[a]pyrene-4,5-oxide + H2O + NADP+ in the cytosol. MAR07000 (EC 1.14.14.1), encoded by CYP3A43 or CYP3A5 or CYP2C18 or CYP1B1 or CYP2C9 or CYP2C8 or CYP1A1 or CYP3A4 or CYP3A7 or CYP2C19 or CYP3A7-CYP3A51P. KEGG R07087; MetaNetX MNXR110795. Closed in the default model.
- benzo[a]pyrene + H+ + NADPH + O2 → benzo[a]pyrene-7,8-oxide + H2O + NADP+ in the cytosol. MAR06993 (EC 1.14.14.1), encoded by CYP3A43 or CYP3A5 or CYP2C18 or CYP1B1 or CYP2C9 or CYP2C8 or CYP1A1 or CYP3A4 or CYP3A7 or CYP2C19 or CYP3A7-CYP3A51P. KEGG R07080; MetaNetX MNXR110788. Closed in the default model.
- benzo[a]pyrene-7,8-oxide + H2O → benzo[a]pyrene-7,8-diol in the cytosol. MAR06996 (EC 3.3.2.9), encoded by EPHX1. KEGG R07082; MetaNetX MNXR110790. Closed in the default model.
- benzo[a]pyrene-7,8-diol + GSH + H+ → 7,8-dihydro-7-hydroxy-8-S-glutathionyl-benzo[a]pyrene + H2O in the cytosol. MAR06998 (EC 2.5.1.18), encoded by MGST1 or GSTO2 or GSTP1 or MGST2 or GSTT2 or GSTM1 or GSTM5 or GSTM3 or MGST3 or GSTO1 or GSTM4 or GSTA4 or GSTA3 or GSTA5 or GSTK1 or GSTM2 or GSTA1 or GSTA2. KEGG R07084; MetaNetX MNXR110792. Closed in the default model.
- benzo[a]pyrene-7,8-diol + H+ + NADPH + O2 → benzo[a]pyrene-7,8-dihydrodiol-9,10-oxide + H2O + NADP+ in the cytosol. MAR06999 (EC 1.14.14.1), encoded by CYP3A43 or CYP3A5 or CYP2C18 or CYP1B1 or CYP2C9 or CYP2C8 or CYP1A1 or CYP3A4 or CYP3A7 or CYP2C19 or CYP3A7-CYP3A51P. KEGG R07085; MetaNetX MNXR110793. Closed in the default model.
- benzo[a]pyrene + H+ + NADPH + O2 → benzo[a]pyrene-4,5-oxide + H2O + NADP+ in the cytosol. MAR06994 (EC 1.14.14.1), encoded by CYP3A43 or CYP3A5 or CYP2C18 or CYP1B1 or CYP2C9 or CYP2C8 or CYP1A1 or CYP3A4 or CYP3A7 or CYP2C19 or CYP3A7-CYP3A51P. KEGG R07081; MetaNetX MNXR110789. Closed in the default model.
- 4,5-dihydro-4-hydroxy-5-S-glutathionyl-benzo[a]pyrene → benzo[a]pyrene-4,5-oxide + GSH + H+ in the cytosol. MAR06995 (EC 2.5.1.18), encoded by MGST1 or GSTO2 or GSTP1 or MGST2 or GSTT2 or GSTM1 or GSTM5 or GSTM3 or MGST3 or GSTO1 or GSTM4 or GSTA4 or GSTA3 or GSTA5 or GSTK1 or GSTM2 or GSTA1 or GSTA2. KEGG R07083; MetaNetX MNXR110791. Closed in the default model.
- (1R,2S)-naphthalene 1,2-oxide + GSH → (1R)-hydroxy-(2R)-glutathionyl-1,2-dihydronaphthalene + H+ in the cytosol. MAR07003 (EC 2.5.1.18), encoded by MGST1 or GSTO2 or GSTP1 or MGST2 or GSTT2 or GSTM1 or GSTM5 or GSTM3 or MGST3 or GSTO1 or GSTM4 or GSTA4 or GSTA3 or GSTA5 or GSTK1 or GSTM2 or GSTA1 or GSTA2. KEGG R07002; MetaNetX MNXR110715. Closed in the default model.
- (1S,2R)-naphthalene 1,2-oxide + GSH → (1S)-hydroxy-(2S)-glutathionyl-1,2-dihydronaphthalene + H+ in the cytosol. MAR07013 (EC 2.5.1.18), encoded by MGST1 or GSTO2 or GSTP1 or MGST2 or GSTT2 or GSTM1 or GSTM5 or GSTM3 or MGST3 or GSTO1 or GSTM4 or GSTA4 or GSTA3 or GSTA5 or GSTK1 or GSTM2 or GSTA1 or GSTA2. KEGG R07004; MetaNetX MNXR110717. Closed in the default model.
- aflatoxin B1-exo-8,9-epoxide + GSH + H+ → aflatoxin B1-exo-8,9-epoxide-GSH in the cytosol. MAR07022 (EC 2.5.1.18), encoded by MGST1 or GSTO2 or GSTP1 or MGST2 or GSTT2 or GSTM1 or GSTM5 or GSTM3 or MGST3 or GSTO1 or GSTM4 or GSTA4 or GSTA3 or GSTA5 or GSTK1 or GSTM2 or GSTA1 or GSTA2. KEGG R09409; MetaNetX MNXR112833. Closed in the default model.
- GSH + trichloroethene → hydrochloride + S-(1,2-dichlorovinyl)glutathione in the cytosol. MAR07029 (EC 2.5.1.18), encoded by MGST1 or GSTO2 or GSTP1 or MGST2 or GSTT2 or GSTM1 or GSTM5 or GSTM3 or MGST3 or GSTO1 or GSTM4 or GSTA4 or GSTA3 or GSTA5 or GSTK1 or GSTM2 or GSTA1 or GSTA2. KEGG R07100; MetaNetX MNXR110808. Closed in the default model.
- bromobenzene-3,4-oxide + GSH + H+ → 3,4-dihydro-3-hydroxy-4-S-glutathionyl bromobenzene in the cytosol. MAR07041 (EC 2.5.1.18), encoded by MGST1 or GSTO2 or GSTP1 or MGST2 or GSTT2 or GSTM1 or GSTM5 or GSTM3 or MGST3 or GSTO1 or GSTM4 or GSTA4 or GSTA3 or GSTA5 or GSTK1 or GSTM2 or GSTA1 or GSTA2. KEGG R07069; MetaNetX MNXR110777. Closed in the default model.
- bromobenzene-2,3-oxide + GSH + H+ → 2,3-dihydro-2-S-glutathionyl-3-hydroxy bromobenzene in the cytosol. MAR07050 (EC 2.5.1.18), encoded by MGST1 or GSTO2 or GSTP1 or MGST2 or GSTT2 or GSTM1 or GSTM5 or GSTM3 or MGST3 or GSTO1 or GSTM4 or GSTA4 or GSTA3 or GSTA5 or GSTK1 or GSTM2 or GSTA1 or GSTA2. KEGG R07070; MetaNetX MNXR110778. Closed in the default model.
- 1-nitronaphthalene-5,6-oxide + GSH + H+ → 1-nitro-5-hydroxy-6-glutathionyl-5,6-dihydronaphthalene in the cytosol. MAR07079 (EC 2.5.1.18), encoded by MGST1 or GSTO2 or GSTP1 or MGST2 or GSTT2 or GSTM1 or GSTM5 or GSTM3 or MGST3 or GSTO1 or GSTM4 or GSTA4 or GSTA3 or GSTA5 or GSTK1 or GSTM2 or GSTA1 or GSTA2. KEGG R07025; MetaNetX MNXR110737. Closed in the default model.
- 1-nitronaphthalene-5,6-oxide + GSH + H+ → 1-nitro-5-glutathionyl-6-hydroxy-5,6-dihydronaphthalene in the cytosol. MAR07080 (EC 2.5.1.18), encoded by MGST1 or GSTO2 or GSTP1 or MGST2 or GSTT2 or GSTM1 or GSTM5 or GSTM3 or MGST3 or GSTO1 or GSTM4 or GSTA4 or GSTA3 or GSTA5 or GSTK1 or GSTM2 or GSTA1 or GSTA2. KEGG R07026; MetaNetX MNXR110738. Closed in the default model.
- 1-nitronaphthalene-7,8-oxide + GSH + H+ → 1-nitro-7-hydroxy-8-glutathionyl-7,8-dihydronaphthalene in the cytosol. MAR07083 (EC 2.5.1.18), encoded by MGST1 or GSTO2 or GSTP1 or MGST2 or GSTT2 or GSTM1 or GSTM5 or GSTM3 or MGST3 or GSTO1 or GSTM4 or GSTA4 or GSTA3 or GSTA5 or GSTK1 or GSTM2 or GSTA1 or GSTA2. KEGG R07023; MetaNetX MNXR110735. Closed in the default model.
- 1-nitronaphthalene-7,8-oxide + GSH + H+ → 1-nitro-7-glutathionyl-8-hydroxy-7,8-dihydronaphthalene in the cytosol. MAR07084 (EC 2.5.1.18), encoded by MGST1 or GSTO2 or GSTP1 or MGST2 or GSTT2 or GSTM1 or GSTM5 or GSTM3 or MGST3 or GSTO1 or GSTM4 or GSTA4 or GSTA3 or GSTA5 or GSTK1 or GSTM2 or GSTA1 or GSTA2. KEGG R07024; MetaNetX MNXR110736. Closed in the default model.
- 2,2-dichloroacetaldehyde + GSH + H+ → S-(2,2-dichloro-1-hydroxy)ethyl glutathione in the cytosol. MAR07089 (EC 2.5.1.18), encoded by MGST1 or GSTO2 or GSTP1 or MGST2 or GSTT2 or GSTM1 or GSTM5 or GSTM3 or MGST3 or GSTO1 or GSTM4 or GSTA4 or GSTA3 or GSTA5 or GSTK1 or GSTM2 or GSTA1 or GSTA2. KEGG R07091; MetaNetX MNXR110799. Closed in the default model.
- 2-bromoacetaldehyde + GSH → 2 H+ + hydrobromic acid + S-(formylmethyl)glutathione in the cytosol. MAR07100 (EC 2.5.1.18), encoded by MGST1 or GSTO2 or GSTP1 or MGST2 or GSTT2 or GSTM1 or GSTM5 or GSTM3 or MGST3 or GSTO1 or GSTM4 or GSTA4 or GSTA3 or GSTA5 or GSTK1 or GSTM2 or GSTA1 or GSTA2. KEGG R07116; MetaNetX MNXR110824. Closed in the default model.
- 3 H+ + S-(formylmethyl)glutathione → S-(2-hydroxyethyl)glutathione in the cytosol. MAR07106, no gene assigned. KEGG R07120; MetaNetX MNXR110828. Closed in the default model.
- 1,2-dibromoethane + GSH → glutathione episulfonium ion + 2 H+ + 2 hydrobromic acid in the cytosol. MAR07103, encoded by MGST1 or GSTO2 or GSTP1 or MGST2 or GSTT2 or GSTT2B or GSTM1 or GSTM5 or GSTM3 or MGST3 or GSTO1 or GSTM4 or GSTA4 or GSTA3 or GSTA5 or GSTK1 or GSTM2 or GSTA1 or GSTA2. KEGG R07113; MetaNetX MNXR110821. Closed in the default model.
- glutathione episulfonium ion + H2O → S-(2-hydroxyethyl)glutathione in the cytosol. MAR07104, no gene assigned. KEGG R07117; MetaNetX MNXR110825. Closed in the default model.
- H+ + NADPH + naphthalene + O2 → (1R,2S)-naphthalene 1,2-oxide + H2O + NADP+ in the cytosol. MAR07001 (EC 1.14.14.1), encoded by CYP3A43 or CYP3A5 or CYP2C18 or CYP1B1 or CYP2C9 or CYP2C8 or CYP1A1 or CYP3A4 or CYP3A7 or CYP2C19 or CYP3A7-CYP3A51P. KEGG R07000; MetaNetX MNXR110713. Closed in the default model.
- (1R,2S)-naphthalene 1,2-oxide + H2O → 1,2-dihydronaphthalene-1,2-diol in the cytosol. MAR07004 (EC 3.3.2.9), encoded by EPHX1. KEGG R07013; MetaNetX MNXR110726. Closed in the default model.
- 1,2-dihydronaphthalene-1,2-diol + NADP+ → H+ + NADPH + naphthalene-1,2-diol in the cytosol. MAR07005 (EC 1.3.1.20), encoded by DHDH or AKR1C2 or AKR1C1 or AKR1C3 or AKR1C4. KEGG R07015; MetaNetX MNXR97389. Closed in the default model.
- naphthalene-1,2-diol → 1,2-naphthoquinone + 2 H+ in the cytosol. MAR07006, no gene assigned. KEGG R07017; MetaNetX MNXR110729. Closed in the default model.
- 1,2-dihydronaphthalene-1,2-diol + H+ + NADPH + O2 → 1,2-dihydroxy-3,4-epoxy-1,2,3,4-tetrahydronaphthalene + H2O + NADP+ in the cytosol. MAR07007, no gene assigned. KEGG R07016; MetaNetX MNXR110728. Closed in the default model.
- (1R,2S)-naphthalene 1,2-oxide → 1-naphthol in the cytosol. MAR07008, no gene assigned. KEGG R07009; MetaNetX MNXR110722. Closed in the default model.
- 1-naphthol + H+ + NADPH + O2 → 1,4-dihydroxynaphthalene + H2O + NADP+ in the cytosol. MAR07009, no gene assigned. KEGG R07018; MetaNetX MNXR110730. Closed in the default model.
- 1,4-dihydroxynaphthalene → 1,4-naphthoquinone + 2 H+ in the cytosol. MAR07010, no gene assigned. KEGG R07019; MetaNetX MNXR110731. Closed in the default model.
- (1R,2S)-naphthalene 1,2-oxide → 2-naphthol in the cytosol. MAR07011, no gene assigned. KEGG R07011; MetaNetX MNXR110724. Closed in the default model.
- 2-naphthol + H+ + NADPH + O2 → H2O + NADP+ + naphthalene-1,2-diol in the cytosol. MAR07012, no gene assigned. KEGG R07020; MetaNetX MNXR110732. Closed in the default model.
- H+ + NADPH + naphthalene + O2 → (1S,2R)-naphthalene 1,2-oxide + H2O + NADP+ in the cytosol. MAR07002 (EC 1.14.14.1), encoded by CYP3A43 or CYP3A5 or CYP2C18 or CYP1B1 or CYP2C9 or CYP2C8 or CYP1A1 or CYP3A4 or CYP3A7 or CYP2C19 or CYP3A7-CYP3A51P. KEGG R07001; MetaNetX MNXR110714. Closed in the default model.
- (1S,2R)-naphthalene 1,2-oxide + H2O → 1,2-dihydronaphthalene-1,2-diol in the cytosol. MAR07014 (EC 3.3.2.9), encoded by EPHX1. KEGG R07014; MetaNetX MNXR110727. Closed in the default model.
- (1S,2R)-naphthalene 1,2-oxide → 1-naphthol in the cytosol. MAR07015, no gene assigned. KEGG R07010; MetaNetX MNXR110723. Closed in the default model.
- (1S,2R)-naphthalene 1,2-oxide → 2-naphthol in the cytosol. MAR07016, no gene assigned. KEGG R07012; MetaNetX MNXR110725. Closed in the default model.
- aflatoxin B1 + H+ + NADPH + O2 → aflatoxin Q1 + H2O + NADP+ in the cytosol. MAR07017 (EC 1.14.14.1), encoded by CYP3A43 or CYP3A5 or CYP2C18 or CYP1B1 or CYP2C9 or CYP2C8 or CYP1A1 or CYP3A4 or CYP3A7 or CYP2C19. KEGG R09404; MetaNetX MNXR112828. Closed in the default model.
- aflatoxin B1 + H+ + NADPH + O2 → aflatoxin M1 + H2O + NADP+ in the cytosol. MAR07018 (EC 1.14.14.1), encoded by CYP1A2. KEGG R09405; MetaNetX MNXR112829. Closed in the default model.
- aflatoxin M1 + H+ + NADPH + O2 → aflatoxin M1-8,9-epoxide + H2O + NADP+ in the cytosol. MAR07019 (EC 1.14.14.1), encoded by CYP3A43 or CYP3A5 or CYP2C18 or CYP1B1 or CYP2C9 or CYP2C8 or CYP1A1 or CYP3A4 or CYP3A7 or CYP2C19. KEGG R09406; MetaNetX MNXR112830. Closed in the default model.
- aflatoxin B1 + H+ + NADPH + O2 → aflatoxin B1-endo-8,9-epoxide + H2O + NADP+ in the cytosol. MAR07020 (EC 1.14.14.1), encoded by CYP1A2. KEGG R09407; MetaNetX MNXR112831. Closed in the default model.
- aflatoxin B1 + H+ + NADPH + O2 → aflatoxin B1-exo-8,9-epoxide + H2O + NADP+ in the cytosol. MAR07021 (EC 1.14.14.1), encoded by CYP3A43 or CYP3A5 or CYP2C18 or CYP1B1 or CYP2C9 or CYP2C8 or CYP1A1 or CYP3A4 or CYP3A7 or CYP2C19 or CYP3A7-CYP3A51P. KEGG R09408; MetaNetX MNXR112832. Closed in the default model.
- aflatoxin B1-exo-8,9-epoxide + H2O → aflatoxin B1 diol in the cytosol. MAR07023 (EC 3.3.2.9), encoded by EPHX1. KEGG R09410; MetaNetX MNXR112834. Closed in the default model.
- aflatoxin B1 diol → aflatoxin B1 dialdehyde + H+ in the cytosol. MAR07024, no gene assigned. KEGG R09411; MetaNetX MNXR112835. Closed in the default model.
- aflatoxin B1 dialdehyde + 2 H+ → 1,2,3,4-tetrahydro-alpha,7-dihydroxy-beta-(hydroxymethyl)-9-methoxy-3,4-dioxocyclopenta[c][1]benzopyran-6-propanal in the cytosol. MAR07025 (EC 1.1.1.11), encoded by AKR7A2 or AKR7A3. KEGG R09412; MetaNetX MNXR112836. Closed in the default model.
- 1,2,3,4-tetrahydro-alpha,7-dihydroxy-beta-(hydroxymethyl)-9-methoxy-3,4-dioxocyclopenta[c][1]benzopyran-6-propanal + 3 H+ → 6-[2,3-dihydroxy-1-(hydroxymethyl)propyl]-1,2-dihydro-7-hydroxy-9-methoxy-cyclopenta[c][1]benzopyran-3,4-dione in the cytosol. MAR07026 (EC 1.1.1.11), encoded by AKR7A2 or AKR7A3. KEGG R09414; MetaNetX MNXR112838. Closed in the default model.
- aflatoxin B1 dialdehyde + 2 H+ → alpha-(1,2-dihydroxyethyl)-1,2,3,4-tetrahydro-7-hydroxy-9-methoxy-3,4-dioxocyclopenta[c][1]benzopyran-6-acetaldehyde in the cytosol. MAR07027 (EC 1.1.1.11), encoded by AKR7A2 or AKR7A3. KEGG R09413; MetaNetX MNXR112837. Closed in the default model.
- alpha-(1,2-dihydroxyethyl)-1,2,3,4-tetrahydro-7-hydroxy-9-methoxy-3,4-dioxocyclopenta[c][1]benzopyran-6-acetaldehyde + 3 H+ → 6-[2,3-dihydroxy-1-(hydroxymethyl)propyl]-1,2-dihydro-7-hydroxy-9-methoxy-cyclopenta[c][1]benzopyran-3,4-dione in the cytosol. MAR07028 (EC 1.1.1.11), encoded by AKR7A2 or AKR7A3. KEGG R09415; MetaNetX MNXR112839. Closed in the default model.
- H+ + NADPH + O2 + trichloroethene → H2O + NADP+ + TAG epoxide in the cytosol. MAR07030 (EC 1.14.14.1), encoded by CYP3A43 or CYP3A5 or CYP2C18 or CYP1B1 or CYP2C9 or CYP2C8 or CYP1A1 or CYP3A4 or CYP3A7 or CYP2C19 or CYP3A7-CYP3A51P. KEGG R07098; MetaNetX MNXR110806. Closed in the default model.
- TAG epoxide → dichloroacetyl chloride in the cytosol. MAR07031, no gene assigned. KEGG R07102; MetaNetX MNXR110810. Closed in the default model.
- dichloroacetyl chloride + 2 NADPH + O2 → chloride + dichloroacetate + H2O + 2 NADP+ in the cytosol. MAR07032, no gene assigned. KEGG R07103; MetaNetX MNXR110811. Closed in the default model.
- H+ + NADPH + O2 + trichloroethene → chloral + H2O + NADP+ in the cytosol. MAR07033 (EC 1.14.14.1), encoded by CYP3A43 or CYP3A5 or CYP2C18 or CYP1B1 or CYP2C9 or CYP2C8 or CYP1A1 or CYP3A4 or CYP3A7 or CYP2C19 or CYP3A7-CYP3A51P. KEGG R07099; MetaNetX MNXR110807. Closed in the default model.
- chloral + H2O → chloral hydrate in the cytosol. MAR07034, no gene assigned. KEGG R07101; MetaNetX MNXR110809. Closed in the default model.
- chloral hydrate + NAD+ → 2 H+ + NADH + trichloroacetate in the cytosol. MAR07035 (EC 1.2.1.5), encoded by ALDH3B1 or ALDH3A1 or ALDH3B2 or ALDH1A3. KEGG R07104; MetaNetX MNXR110812. Closed in the default model.
- NADPH + trichloroacetate → chloride + dichloroacetate + NADP+ in the cytosol. MAR07037, no gene assigned. KEGG R07123; MetaNetX MNXR110830. Closed in the default model.
- chloral hydrate + H+ + NADH → H2O + NAD+ + trichloroethanol in the cytosol. MAR07038 (EC 1.1.1.1), encoded by ADHFE1 or ADH6 or ADH1A or ADH7 or ADH1B or ADH5 or ADH4 or ADH1C. KEGG R07105; MetaNetX MNXR110813. Closed in the default model.
- H+ + 2 NADPH + 2 O2 + trichloroethanol → 3 H2O + 2 NADP+ + trichloroacetate in the cytosol. MAR07036 (EC 1.14.14.1), encoded by CYP3A43 or CYP3A5 or CYP2C18 or CYP1B1 or CYP2C9 or CYP2C8 or CYP1A1 or CYP3A4 or CYP3A7 or CYP2C19 or CYP3A7-CYP3A51P. KEGG R07107; MetaNetX MNXR110815. Closed in the default model.
- trichloroethanol + UDP-glucuronate → H+ + trichloroethanol glucuronide + UDP in the cytosol. MAR07039 (EC 2.4.1.17), encoded by UGT2B10 or UGT2A3 or UGT2B28 or UGT3A1 or UGT2B4 or UGT1A6 or UGT3A2 or UGT2B7 or UGT2A1 or UGT2B15 or UGT2B17 or UGT2B11 or UGT1A5 or UGT1A9 or UGT1A1 or UGT1A8 or UGT1A10 or UGT1A3 or UGT1A7 or UGT1A4. KEGG R07106; MetaNetX MNXR110814. Closed in the default model.
- bromobenzene + H+ + NADPH + O2 → bromobenzene-3,4-oxide + H2O + NADP+ in the cytosol. MAR07040 (EC 1.14.14.1), encoded by CYP3A43 or CYP3A5 or CYP2C18 or CYP1B1 or CYP2C9 or CYP2C8 or CYP1A1 or CYP3A4 or CYP3A7 or CYP2C19 or CYP3A7-CYP3A51P. KEGG R07066; MetaNetX MNXR110774. Closed in the default model.
- bromobenzene-3,4-oxide + H2O → bromobenzene-3,4-dihydrodiol in the cytosol. MAR07042 (EC 3.3.2.9), encoded by EPHX1. KEGG R07071; MetaNetX MNXR110779. Closed in the default model.
- bromobenzene-3,4-dihydrodiol → 4-bromocatechol + 2 H+ in the cytosol. MAR07047, no gene assigned. KEGG R07078; MetaNetX MNXR110786. Closed in the default model.
- 4-bromocatechol → 4-bromo-3,5-cyclohexadiene-1,2-dione + 2 H+ in the cytosol. MAR07046, no gene assigned. KEGG R07077; MetaNetX MNXR110785. Closed in the default model.
- bromobenzene-3,4-oxide → 4-bromophenol in the cytosol. MAR07043, no gene assigned. KEGG R07073; MetaNetX MNXR110781. Closed in the default model.
- 4-bromophenol + H+ + NADPH + O2 → 4-bromophenol-2,3-epoxide + H2O + NADP+ in the cytosol. MAR07044 (EC 1.14.14.1), encoded by CYP2E1. KEGG R07075; MetaNetX MNXR110783. Closed in the default model.
- 4-bromophenol-2,3-epoxide → 4-bromocatechol in the cytosol. MAR07045, no gene assigned. KEGG R07076; MetaNetX MNXR110784. Closed in the default model.
- bromobenzene + H+ + NADPH + O2 → bromobenzene-2,3-oxide + H2O + NADP+ in the cytosol. MAR07048 (EC 1.14.14.1), encoded by CYP3A43 or CYP3A5 or CYP2C18 or CYP1B1 or CYP2C9 or CYP2C8 or CYP1A1 or CYP3A4 or CYP3A7 or CYP2C19 or CYP3A7-CYP3A51P. KEGG R07068; MetaNetX MNXR110776. Closed in the default model.
- 2-bromophenol → bromobenzene-2,3-oxide in the cytosol. MAR07049, no gene assigned. KEGG R07074; MetaNetX MNXR110782. Closed in the default model.
- 7,12-dimethylbenz[a]anthracene + H+ + NADPH + O2 → 1a,11b-dihydro-4,9-dimethylbenz[a]anthra[3,4-b]oxirene + H2O + NADP+ in the cytosol. MAR07052 (EC 1.14.14.1), encoded by CYP1B1. KEGG R09416; MetaNetX MNXR112840. Closed in the default model.
- 1a,11b-dihydro-4,9-dimethylbenz[a]anthra[3,4-b]oxirene + H2O → trans-3,4-dihydro-3,4-dihydroxy-7,12-dimethylbenz[a]anthracene in the cytosol. MAR07055 (EC 3.3.2.9), encoded by EPHX1. KEGG R09417; MetaNetX MNXR112841. Closed in the default model.
- H+ + NADPH + O2 + trans-3,4-dihydro-3,4-dihydroxy-7,12-dimethylbenz[a]anthracene → (1aalpha,2beta,3alpha,11calpha)-1a,2,3,11c-tetrahydro-6,11-dimethylbenzo[6,7]phenanthro[3,4-b]oxirene-2,3-diol + H2O + NADP+ in the cytosol. MAR07056 (EC 1.14.14.1), encoded by CYP3A43 or CYP3A5 or CYP2C18 or CYP1B1 or CYP2C9 or CYP2C8 or CYP1A1 or CYP3A4 or CYP3A7 or CYP2C19 or CYP3A7-CYP3A51P. KEGG R09418; MetaNetX MNXR112842. Closed in the default model.
- 7,12-dimethylbenz[a]anthracene + H+ + NADPH + O2 → 7-hydroxymethyl-12-methylbenz[a]anthracene + H2O + NADP+ in the cytosol. MAR07053 (EC 1.14.14.1), encoded by CYP3A43 or CYP3A5 or CYP2C18 or CYP1B1 or CYP2C9 or CYP2C8 or CYP1A1 or CYP3A4 or CYP3A7 or CYP2C19. KEGG R09441; MetaNetX MNXR112864. Closed in the default model.
- 7-hydroxymethyl-12-methylbenz[a]anthracene + PAPS → 7-hydroxymethyl-12-methylbenz[a]anthracene sulfate + PAP in the cytosol. MAR07057 (EC 2.8.2.14), encoded by SULT2A1. KEGG R09444; MetaNetX MNXR112867. Closed in the default model.
- 7,12-dimethylbenz[a]anthracene + H+ + NADPH + O2 → 7,12-dimethylbenz[a]anthracene 5,6-oxide + H2O + NADP+ in the cytosol. MAR07054 (EC 1.14.14.1), encoded by CYP3A43 or CYP3A5 or CYP2C18 or CYP1B1 or CYP2C9 or CYP2C8 or CYP1A1 or CYP3A4 or CYP3A7 or CYP2C19 or CYP3A7-CYP3A51P. KEGG R09442; MetaNetX MNXR112865. Closed in the default model.
- 7,12-dimethylbenz[a]anthracene 5,6-oxide + H2O → trans-5,6-dihydro-5,6-dihydroxy-7,12-dimethylbenz[a]anthracene in the cytosol. MAR07058 (EC 3.3.2.9), encoded by EPHX1. KEGG R09443; MetaNetX MNXR112866. Closed in the default model.
- 4-(n-nitrosomethylamino)-1-(3-pyridyl)-1-butanone + H+ + NADPH → 4-(methylnitrosamino)-1-(3-pyridyl)-1-butanol + NADP+ in the cytosol. MAR07059 (EC 1.1.1.146, 1.1.1.184, 1.3.1.20), encoded by DHDH or HSD11B1 or AKR1C2 or CBR1 or CBR3 or AKR1C1 or AKR1C3 or AKR1C4. KEGG R09420; MetaNetX MNXR112844. Closed in the default model.
- 4-(methylnitrosamino)-1-(3-pyridyl)-1-butanol + H+ + NADPH + O2 → 1-(methylnitrosoamino)-4-(3-pyridinyl)-1,4-butanediol + H2O + NADP+ in the cytosol. MAR07063, encoded by CYP2A13. KEGG R09424; MetaNetX MNXR112848. Closed in the default model.
- 1-(methylnitrosoamino)-4-(3-pyridinyl)-1,4-butanediol → 5-(3-pyridyl)-2-hydroxytetrahydrofuran + N-nitrosomethanamine in the cytosol. MAR07073, no gene assigned. KEGG R09434; MetaNetX MNXR112858. Closed in the default model.
- 5-(3-pyridyl)-2-hydroxytetrahydrofuran + NADPH + O2 → gamma-hydroxy-3-pyridinebutanoate + H2O + NADP+ in the cytosol. MAR07074, no gene assigned. KEGG R09439; MetaNetX MNXR112862. Closed in the default model.
- 4-(methylnitrosamino)-1-(3-pyridyl)-1-butanol + H+ + NADPH + O2 → alpha-[3-[(hydroxymethyl)nitrosoamino]propyl]-3-pyridinemethanol + H2O + NADP+ in the cytosol. MAR07064, encoded by CYP2A13. KEGG R09425; MetaNetX MNXR112849. Closed in the default model.
- alpha-[3-[(hydroxymethyl)nitrosoamino]propyl]-3-pyridinemethanol → alpha-[3-(nitrosoamino)propyl]-3-pyridinemethanol + formaldehyde in the cytosol. MAR07077, no gene assigned. KEGG R09432; MetaNetX MNXR112856. Closed in the default model.
- alpha-[3-(nitrosoamino)propyl]-3-pyridinemethanol → 1-(3-pyridinyl)-1,4-butanediol + nitrogen in the cytosol. MAR07075, no gene assigned. KEGG R09436; MetaNetX MNXR112860. Closed in the default model.
- 1-(3-pyridinyl)-1,4-butanediol + NADPH + O2 → gamma-hydroxy-3-pyridinebutanoate + 2 H+ + H2O + NADP+ in the cytosol. MAR07076, no gene assigned. KEGG R09440; MetaNetX MNXR112863. Closed in the default model.
- 4-(methylnitrosamino)-1-(3-pyridyl)-1-butanol + UDP-glucuronate → 4-(methylnitrosamino)-1-(3-pyridyl)-1-butanol glucuronide + UDP in the cytosol. MAR07065 (EC 2.4.1.17), encoded by UGT2B10 or UGT2A3 or UGT2B28 or UGT3A1 or UGT2B4 or UGT1A6 or UGT3A2 or UGT2B7 or UGT2A1 or UGT2B15 or UGT2B17 or UGT2B11 or UGT1A5 or UGT1A9 or UGT1A1 or UGT1A8 or UGT1A10 or UGT1A3 or UGT1A7 or UGT1A4. KEGG R09426; MetaNetX MNXR112850. Closed in the default model.
- 4-(methylnitrosamino)-1-(3-pyridyl)-1-butanol + UDP-glucuronate → NNAL-N-glucuronide + UDP in the cytosol. MAR07066 (EC 2.4.1.17), encoded by UGT2B10 or UGT2A3 or UGT2B28 or UGT3A1 or UGT2B4 or UGT1A6 or UGT3A2 or UGT2B7 or UGT2A1 or UGT2B15 or UGT2B17 or UGT2B11 or UGT1A5 or UGT1A9 or UGT1A1 or UGT1A8 or UGT1A10 or UGT1A3 or UGT1A7 or UGT1A4. KEGG R09427; MetaNetX MNXR112851. Closed in the default model.
- 4-(methylnitrosamino)-1-(3-pyridyl)-1-butanol + H+ + NADPH + O2 → 4-(methylnitrosamino)-1-(3-pyridyl-N-oxide)-1-butanol + H2O + NADP+ in the cytosol. MAR07067, no gene assigned. KEGG R09430; MetaNetX MNXR112854. Closed in the default model.
- 4-(n-nitrosomethylamino)-1-(3-pyridyl)-1-butanone + H+ + NADPH + O2 → 4-[(hydroxymethyl)nitrosoamino]-1-(3-pyridinyl)-1-butanone + H2O + NADP+ in the cytosol. MAR07060 (EC 1.14.14.1), encoded by CYP3A43 or CYP3A5 or CYP2C18 or CYP1B1 or CYP2C9 or CYP2C8 or CYP1A1 or CYP3A4 or CYP3A7 or CYP2C19 or CYP3A7-CYP3A51P. KEGG R09421; MetaNetX MNXR112845. Closed in the default model.
- 4-[(hydroxymethyl)nitrosoamino]-1-(3-pyridinyl)-1-butanone → 4-(nitrosoamino)-1-(3-pyridinyl)-1-butanone + formaldehyde in the cytosol. MAR07068, no gene assigned. KEGG R09431; MetaNetX MNXR112855. Closed in the default model.
- 4-(nitrosoamino)-1-(3-pyridinyl)-1-butanone → 4-hydroxy-1-(3-pyridinyl)-1-butanone + nitrogen in the cytosol. MAR07069, no gene assigned. KEGG R09435; MetaNetX MNXR112859. Closed in the default model.
- 4-hydroxy-1-(3-pyridinyl)-1-butanone + NADPH + O2 → 3-succinoylpyridine + H+ + H2O + NADP+ in the cytosol. MAR07070, no gene assigned. KEGG R09438; MetaNetX MNXR112861. Closed in the default model.
- 4-(n-nitrosomethylamino)-1-(3-pyridyl)-1-butanone + H+ + NADPH + O2 → 4-hydroxy-4-(methylnitrosoamino)-1-(3-pyridinyl)-1-butanone + H2O + NADP+ in the cytosol. MAR07061 (EC 1.14.14.1), encoded by CYP2D6 or CYP2E1 or CYP2A13 or CYP2A7 or CYP2A6. KEGG R09423; MetaNetX MNXR112847. Closed in the default model.
- 4-hydroxy-4-(methylnitrosoamino)-1-(3-pyridinyl)-1-butanone → 4-oxo-1-(3-pyridyl)-1-butanone + N-nitrosomethanamine in the cytosol. MAR07071, no gene assigned. KEGG R09433; MetaNetX MNXR112857. Closed in the default model.
- 4-oxo-1-(3-pyridyl)-1-butanone + H+ + NADPH + O2 → 3-succinoylpyridine + H2O + NADP+ in the cytosol. MAR07072, no gene assigned. KEGG R09437. Closed in the default model.
- 4-(n-nitrosomethylamino)-1-(3-pyridyl)-1-butanone + H+ + NADPH + O2 → 4-(methylnitrosamino)-1-(1-oxido-3-pyridinyl)-1-butanone + H2O + NADP+ in the cytosol. MAR07062, no gene assigned. KEGG R09429; MetaNetX MNXR112853.
- 1-nitronaphthalene + 2 H+ + NADPH + O2 → 1-nitronaphthalene-5,6-oxide + H2O + NADP+ in the cytosol. MAR07078 (EC 1.14.14.1), encoded by CYP3A43 or CYP3A5 or CYP2C18 or CYP1B1 or CYP2C9 or CYP2C8 or CYP1A1 or CYP3A4 or CYP3A7 or CYP2C19 or CYP3A7-CYP3A51P. KEGG R07022; MetaNetX MNXR110734. Closed in the default model.
- 1-nitronaphthalene-5,6-oxide + H2O → 1-nitro-5,6-dihydroxy-dihydronaphthalene in the cytosol. MAR07081 (EC 3.3.2.9), encoded by EPHX1. KEGG R07027; MetaNetX MNXR110739. Closed in the default model.
- 1-nitronaphthalene + 2 H+ + NADPH + O2 → 1-nitronaphthalene-7,8-oxide + H2O + NADP+ in the cytosol. MAR07082 (EC 1.14.14.1), encoded by CYP3A43 or CYP3A5 or CYP2C18 or CYP1B1 or CYP2C9 or CYP2C8 or CYP1A1 or CYP3A4 or CYP3A7 or CYP2C19 or CYP3A7-CYP3A51P. KEGG R07021; MetaNetX MNXR110733. Closed in the default model.
- 1-nitronaphthalene + 3 H+ → 1-nitrosonaphthalene + H2O in the cytosol. MAR07085, no gene assigned. KEGG R07028; MetaNetX MNXR110740. Closed in the default model.
- 1-nitrosonaphthalene + 2 H+ → N-hydroxy-1-aminonaphthalene in the cytosol. MAR07086, no gene assigned. KEGG R07029; MetaNetX MNXR110741. Closed in the default model.
- 2 H+ + N-hydroxy-1-aminonaphthalene → 1-naphthylamine + H2O in the cytosol. MAR07087, no gene assigned. KEGG R07030; MetaNetX MNXR110742. Closed in the default model.
- 1,1-dichloroethylene + H+ + NADPH + O2 → 2,2-dichloroacetaldehyde + H2O + NADP+ in the cytosol. MAR07088 (EC 1.14.14.1), encoded by CYP3A43 or CYP3A5 or CYP2C18 or CYP1B1 or CYP2C9 or CYP2C8 or CYP1A1 or CYP3A4 or CYP3A7 or CYP2C19 or CYP3A7-CYP3A51P. KEGG R07088; MetaNetX MNXR110796. Closed in the default model.
- 2,2-dichloroacetaldehyde + H2O → 2,2-dichloro-1,1-ethanediol in the cytosol. MAR07090, no gene assigned. KEGG R07095; MetaNetX MNXR110803. Closed in the default model.
- 1,2-dibromoethane + NADPH + O2 → 2-bromoacetaldehyde + H2O + hydrobromic acid + NADP+ in the cytosol. MAR07099 (EC 1.14.14.1), encoded by CYP2E1. KEGG R07112; MetaNetX MNXR110820. Closed in the default model.
- PAPS + PNP → 4-nitrophenyl-sulfate + H+ + PAP in the cytosol. MAR07688 (EC 2.8.2.1), encoded by SULT1A1 or SULT1A2 or SULT1A4 or SULT1A3. MetaNetX MNXR95042. Closed in the default model.
- debrisoquin + H+ + NADPH + O2 → 4-hydroxy-debrisoquine + H2O + NADP+ in the cytosol. MAR08032 (EC 1.14.13.-), encoded by CYP2C9 or CYP2C19. MetaNetX MNXR102280.
- H+ + NADPH + O2 + PNP → 4-nitrocatechol + H2O + NADP+ in the cytosol. MAR08034 (EC 1.14.13.-), encoded by CYP2E1. MetaNetX MNXR102281. Closed in the default model.
- H+ + lauric acid + NADPH + O2 → 12-hydroxydodecanoic acid + H2O + NADP+ in the cytosol. MAR08036 (EC 1.14.15.3), encoded by CYP4A22 or CYP4A11. MetaNetX MNXR99233. Closed in the default model.
- H+ + myristic acid + NADPH + O2 → 14-hydroxytetradecanoic acid + H2O + NADP+ in the cytosol. MAR08037 (EC 1.14.15.3), encoded by CYP4A22 or CYP4A11. MetaNetX MNXR99236. Closed in the default model.
- H+ + NADPH + O2 + palmitate → 16-hydroxyhexadecanoic acid + H2O + NADP+ in the cytosol. MAR08038 (EC 1.14.15.3), encoded by CYP4A22 or CYP4A11. KEGG R09451; MetaNetX MNXR99233.
- coumarin + H+ + NADPH + O2 → H2O + NADP+ + umbelliferone in the cytosol. MAR08040 (EC 1.14.14.1), encoded by CYP2A13 or CYP2A7 or CYP2A6. MetaNetX MNXR102272. Closed in the default model.
- antipyrine + H+ + NADPH + 0.5 O2 → edaravone + methanol + NADP+ in the cytosol. MAR08043 (EC 1.14.14.1), encoded by CYP2C18. MetaNetX MNXR102273.
- H+ + NADPH + O2 + omeprazole → 5-hydroxy-omeprazole + H2O + NADP+ in the cytosol. MAR08046 (EC 1.14.13.-), encoded by CYP2C19. MetaNetX MNXR102274.
- H+ + NADPH + O2 + paclitaxel → 6-hydroxypaclitaxel + H2O + NADP+ in the cytosol. MAR08049 (EC 1.14.14.1), encoded by CYP2C8. MetaNetX MNXR102275. Closed in the default model.
- H+ + NADPH + O2 + tolbutamide → 4-hydroxy-tolbutamide + H2O + NADP+ in the cytosol. MAR08052 (EC 1.14.13.-), encoded by CYP2C9. MetaNetX MNXR102276. Closed in the default model.
- H+ + NADPH + nifedipine + O2 → H2O + hydroxy-nifedipine + NADP+ in the cytosol. MAR08055 (EC 1.14.13.32), encoded by CYP3A4. MetaNetX MNXR102284. Closed in the default model.
- ebastine + H+ + NADPH + O2 → H2O + hydroxylated-ebastine + NADP+ in the endoplasmic reticulum. MAR08059 (EC 1.14.14.1), encoded by CYP4F12. MetaNetX MNXR102292. Closed in the default model.
- H+ + limonene + NADPH + O2 → (-)-trans-carveol + H2O + NADP+ in the cytosol. MAR08596 (EC 1.14.13.80), encoded by CYP2C9 or CYP2C19. MetaNetX MNXR102277.
- H+ + limonene + NADPH + O2 → H2O + NADP+ + perillyl alcohol in the cytosol. MAR08598, encoded by CYP2C9 or CYP2C19. MetaNetX MNXR102278. Closed in the default model.
- (+)-alpha-pinene + H+ + NADPH + O2 → alpha-pinene-oxide + H2O + NADP+ in the cytosol. MAR08601, encoded by CYP2C9 or CYP2C19. MetaNetX MNXR102279. Closed in the default model.
- 4-nitrophenyl-phosphate + H2O → Pi + PNP in the extracellular. MAR09569 (EC 3.1.3.1, 3.1.3.2, 3.1.3.41), encoded by ALDH3B1 or ACP3 or ACP5 or ACP2 or ACP4 or ACP1 or PXYLP1 or ALPL or ACP6 or ALPP or ALPG or ALPI or ALDH1A3. PMID 11797369, 1730777, 388794. KEGG R03024; MetaNetX MNXR105353, MNXR107896. Closed in the default model.
Boundary reactions, extracellular, both ways: lovastatin-hydroxyacid form.
Boundary reactions, extracellular, closed by default: pitavastatin-M13.

Genes: CYP3A43, CYP3A5, CYP2C18, CYP1B1, CYP2C9, CYP2C8, CYP1A1, CYP3A4, CYP3A7, CYP2C19, CYP3A7-CYP3A51P, MGST1, GSTO2, GSTP1, MGST2, GSTT2, GSTM1, GSTM5, GSTM3, MGST3, GSTO1, GSTM4, GSTA4, GSTA3, GSTA5, GSTK1, GSTM2, GSTA1, GSTA2, EPHX1, DHDH, AKR1C2, AKR1C1, AKR1C3, AKR1C4, CYP1A2, AKR7A2, AKR7A3, ALDH3B1, ALDH3A1, ALDH3B2, ALDH1A3, ADHFE1, ADH6, ADH1A, ADH7, ADH1B, ADH5, ADH4, ADH1C, UGT2B10, UGT2A3, UGT2B28, UGT3A1, UGT2B4, UGT1A6, UGT3A2, UGT2B7, UGT2A1, UGT2B15, UGT2B17, UGT2B11, UGT1A5, UGT1A9, UGT1A1, UGT1A8, UGT1A10, UGT1A3, UGT1A7, UGT1A4, CYP2E1, SULT2A1, HSD11B1, CBR1, CBR3, CYP2D6, CYP2A13, CYP2A7, CYP2A6, GSTT2B, SULT1A1, SULT1A2, SULT1A4, SULT1A3, CYP4A22, CYP4A11, CYP4F12, ACP3, ACP5, ACP2, ACP4, ACP1, PXYLP1, ALPL, ACP6, ALPP, ALPG, ALPI